One subsystem of AGORA2 Porphyromonas asaccharolytica DSM 20707, a genome-scale metabolic model of Porphyromonas asaccharolytica DSM 20707, version 2.01: 10 reactions and 11 genes.
Reactions are grouped by the subsystem they have in other AGORA2 strains.

1. Erythrose 4-phosphate dehydrogenase, EC 1.2.1.72
   D-Erythrose 4-phosphate + H2O + NAD+ ⇌ 4-Phospho-D-erythronate + 2 H+ + NADH  (cytoplasm)
   Genes: 879243.3.409.peg

2. Erythronate 4-phosphate (4per) dehydrogenase, EC 1.1.1.290
   4-Phospho-D-erythronate + NAD+ ⇌ H+ + NADH + 2-Oxo-3-hydroxy-4-phosphobutanoate  (cytoplasm)
   Genes: 879243.3.1262_4.peg or 879243.3.1645_3.peg or 879243.3.770_4.peg

3. O-Phospho-4-hydroxy-L-threonine:2-oxoglutarate aminotransferase, EC 2.6.1.52
   L-glutamate + 2-Oxo-3-hydroxy-4-phosphobutanoate ⇌ 2-Oxoglutarate + O-Phospho-4-hydroxy-L-threonine  (cytoplasm)
   Genes: 879243.3.1261.peg

4. Pyridoxine 5-phosphate synthase, EC 2.6.99.2
   1-deoxy-D-xylulose 5-phosphate + NAD+ + O-Phospho-4-hydroxy-L-threonine → CO2 + 2 H2O + H+ + NADH + Pyridoxine 5-phosphate + phosphate  (cytoplasm)
   Genes: 879243.3.peg.459

5. Pyridoxine 5-Phosphate Oxidase, EC 1.4.3.5
   O2 + Pyridoxine 5-phosphate → Hydrogen peroxide + Pyridoxal 5-phosphate  (cytoplasm)
   Genes: 879243.3.1534.peg

6. pyridoxine 5-phosphate oxidase (anaerboic, EC 1.4.3.5
   NAD+ + Pyridoxine 5-phosphate → H+ + NADH + Pyridoxal 5-phosphate  (cytoplasm)
   Genes: 879243.3.peg.1534

7. NAD-dependent threonine 4-phosphate dehydrogenase, EC 1.1.1.262
   NAD+ + O-Phospho-4-hydroxy-L-threonine ⇌ 2-Amino-3-oxo-4-phosphonooxybutyrate + H+ + NADH  (cytoplasm)
   Genes: 879243.3.1222_6.peg

8. 4-hydroxythreonine-4-phosphate dehydrogenase, EC 1.1.1.262
   2-Amino-3-oxo-4-phosphonooxybutyrate + H+ → 3-Amino-2-oxopropyl phosphate + CO2  (cytoplasm)
   Genes: g.3543.peg.738

9. pyridoxine 5-phosphate synthase, EC 2.6.99.2
   3-Amino-2-oxopropyl phosphate + 1-deoxy-D-xylulose 5-phosphate → 2 H2O + H+ + Pyridoxine 5-phosphate + phosphate  (cytoplasm)
   Genes: 879243.3.459.peg

10. Pyridoxamine 5-Phosphate Oxidase, EC 1.4.3.5
   H2O + O2 + Pyridoxamine 5-phosphate → Hydrogen peroxide + Ammonium + Pyridoxal 5-phosphate  (cytoplasm)
   Genes: 879243.3.peg.1534

Genes: g.3543.peg.738, 879243.3.409.peg, 879243.3.1261.peg, 879243.3.1534.peg, 879243.3.peg.1534, 879243.3.peg.459, 879243.3.459.peg, 879243.3.1262_4.peg, 879243.3.1645_3.peg, 879243.3.770_4.peg, 879243.3.1222_6.peg

Subsystem: Vitamin B6 metabolism